Cardiolipin Biosynthesis CL(i-14:0/i-14:0/a-15:0/i-20:0)[rac] (SMP0505138)

Organism: Mus musculus
Category: Metabolite Pathway / Metabolic

Description:
Cardiolipin (CL) is an important component of the inner mitochondrial membrane where it constitutes about 20% of the total lipid composition. It is essential for the optimal function of numerous enzymes that are involved in mitochondrial energy metabolism (Wikipedia). Cardiolipin biosynthesis occurs mainly in the mitochondria, but there also exists an alternative synthesis route for CDP-diacylglycerol that takes place in the endoplasmic reticulum. This second route may supplement this pathway. All membrane-localized enzymes are coloured dark green in the image. First, dihydroxyacetone phosphate (or glycerone phosphate) from glycolysis is used by the cytosolic enzyme glycerol-3-phosphate dehydrogenase [NAD(+)] to synthesize sn-glycerol 3-phosphate. Second, the mitochondrial outer membrane enzyme glycerol-3-phosphate acyltransferase esterifies an acyl-group to the sn-1 position of sn-glycerol 3-phosphate to form 1-acyl-sn-glycerol 3-phosphate (lysophosphatidic acid or LPA). Third, the enzyme 1-acyl-sn-glycerol-3-phosphate acyltransferase converts LPA into phosphatidic acid (PA or 1,2-diacyl-sn-glycerol 3-phosphate) by esterifying an acyl-group to the sn-2 position of the glycerol backbone. PA is then transferred to the inner mitochondrial membrane to continue cardiolipin synthesis. Fourth, magnesium-dependent phosphatidate cytidylyltransferase catalyzes the conversion of PA into CDP-diacylglycerol. Fifth, CDP-diacylglycerol--glycerol-3-phosphate 3-phosphatidyltransferase synthesizes phosphatidylglycerophosphate (PGP). Sixth, phosphatidylglycerophosphatase and protein-tyrosine phosphatase dephosphorylates PGP to form phosphatidylglycerol (PG). Last, cardiolipin synthase catalyzes the synthesis of cardiolipin by transferring a phosphatidyl group from a second CDP-diacylglycerol to PG. It requires a divalent metal cation cofactor.

References:
PMID 3027100, PMID 3755721, PMID 3015943, PMID 1721057, PMID 16682971, PMID 16141072